Pathway: Carbon fixation pathways in prokaryotes - Rhodococcus sp. 11-3
KEGG pathway rhou00720
Organism: Rhodococcus sp. 11-3 (Prokaryotes > Bacteria > Actinomycetota > Rhodococcus)
Derived from the reference map by orthology, which does not show that the pathway is active here.
Only part of this genome's gene assignments is listed here.
Class: Metabolism > Energy metabolism

Reductive citrate cycle (Arnon-Buchanan cycle) (module M00173, partly present)
1) Acetyl-CoA => Pyruvate. 2 Reduced ferredoxin + Acetyl-CoA + CO2 + 2 H+ <=> 2 Oxidized ferredoxin + Pyruvate + CoA (R01196, EC 1.2.7.1). Catalysed by pyruvate-ferredoxin/flavodoxin oxidoreductase: nifJ (KZJ41_24995). Alternatively: Pyruvate + CoA + Oxidized flavodoxin <=> Acetyl-CoA + CO2 + Reduced flavodoxin (R10866, EC 1.2.8.1). Catalysed by pyruvate-ferredoxin/flavodoxin oxidoreductase: nifJ.
2) Pyruvate => Phosphoenolpyruvate. ATP + Pyruvate + H2O <=> AMP + Phosphoenolpyruvate + Orthophosphate (R00199, EC 2.7.9.2). Catalysed by pyruvate, water dikinase: ppsA (KZJ41_14210).
3) Phosphoenolpyruvate => Oxaloacetate. Orthophosphate + Oxaloacetate <=> H2O + Phosphoenolpyruvate + CO2 (R00345, EC 4.1.1.31). Catalysed by phosphoenolpyruvate carboxylase: ppc (KZJ41_14285).
4) Oxaloacetate => (S)-Malate. Reaction R00342.
5) (S)-Malate <=> Fumarate. (S)-Malate <=> Fumarate + H2O (R01082, EC 4.2.1.2). Catalysed by fumarate hydratase, class I: KZJ41_08765.
6) Fumarate <=> Succinate. Quinone + Succinate <=> Hydroquinone + Fumarate (R02164, EC 1.3.5.1). Catalysed by succinate dehydrogenase flavoprotein subunit: KZJ41_16125, sdhA (KZJ41_18760); succinate dehydrogenase iron-sulfur subunit: KZJ41_16120; succinate dehydrogenase cytochrome b subunit: sdhC (KZJ41_18750).
7) Succinate => Succinyl-CoA. ATP + Succinate + CoA <=> ADP + Orthophosphate + Succinyl-CoA (R00405, EC 6.2.1.5). Catalysed by succinyl-CoA synthetase alpha subunit: sucD (KZJ41_07335); succinyl-CoA synthetase beta subunit: sucC (KZJ41_07330).
8) Succinyl-CoA => 2-Oxoglutarate. Reaction R01197.
9) 2-Oxoglutarate => Isocitrate. Isocitrate + NADP+ <=> 2-Oxoglutarate + CO2 + NADPH + H+ (R00267, EC 1.1.1.42). Catalysed by isocitrate dehydrogenase: KZJ41_18800.
10) Isocitrate => cis-Aconitate. Isocitrate <=> cis-Aconitate + H2O (R01900, EC 4.2.1.3). Catalysed by aconitate hydratase A / 2-methylisocitrate dehydratase: acnA (KZJ41_14445).
11) cis-Aconitate => Citrate. Citrate <=> cis-Aconitate + H2O (R01325, EC 4.2.1.3). Catalysed by aconitate hydratase A / 2-methylisocitrate dehydratase: acnA.
12) Citrate => (3S)-Citryl-CoA. Reaction R01322.
13) (3S)-Citryl-CoA => Oxaloacetate + Acetyl-CoA. Reaction R00354.

Further reactions
(R)-Methylmalonyl-CoA <=> Succinyl-CoA (R00833, EC 5.4.99.2). Catalysed by methylmalonyl-CoA mutase: mutA (KZJ41_14525), scpA (KZJ41_14530).
Acetoacetyl-CoA => Acetyl-CoA. 2 Acetyl-CoA <=> CoA + Acetoacetyl-CoA (R00238, EC 2.3.1.9). Catalysed by acetyl-CoA C-acetyltransferase: KZJ41_02455.
5,10-Methylenetetrahydrofolate => 5-Methyltetrahydrofolate. 5-Methyltetrahydrofolate + NAD+ <=> 5,10-Methylenetetrahydrofolate + NADH + H+ (R07168, EC 1.5.1.54). Catalysed by methylenetetrahydrofolate reductase (NADH): metF (KZJ41_16535).
Acetyl-CoA <=> Acetyl phosphate. Acetyl-CoA + Orthophosphate <=> CoA + Acetyl phosphate (R00230, EC 2.3.1.8). Catalysed by phosphate acetyltransferase: pta (KZJ41_21285).
Acetate => Acetyl-CoA. ATP + Acetate + CoA <=> AMP + Diphosphate + Acetyl-CoA (R00235, EC 6.2.1.1). Catalysed by acetyl-CoA synthetase: acs (KZJ41_03265), KZJ41_22720.

Modules complete in this genome
Phosphate acetyltransferase-acetate kinase pathway, acetyl-CoA => acetate (M00579)
